filtered-Reactions.tbl (DriesClose/Validation-PaRMMoSaHN): Entner-Doudoroff pathway II (non-phosphorylative)
Organism: an organism or community that the file does not name
12 reactions and 5 genes.

reaction | equation | compartment | EC | gene rule | PMID
rxn01121_c0: D-gluconate hydro-lyase (2-dehydro-3-deoxy-D-gluconate-forming) | GLCN -> H2O + 2-keto-3-deoxygluconate | cytosol | 4.2.1.140, 4.2.1.39 | EABAIN_06470 | -
rxn02936_c0: 3-Phospho-D-erythronate hydro-lyase | 3-Phospho-D-erythronate <-> H2O + Phosphoenol-4-deoxy-3-tetrulosonate | cytosol | 4.2.1.11 | EABAIN_01580 or EABAIN_03285 | -
rxn08647_c0: ATP:(R)-glycerate 2-phosphotransferase | ATP + Glycerate -> H+ + ADP + 2-Phospho-D-glycerate | cytosol | 2.7.1.31 | EABAIN_04605 | -
rxn00459_c0: 2-phospho-D-glycerate hydro-lyase (phosphoenolpyruvate-forming) | 2-Phospho-D-glycerate <-> H2O + Phosphoenolpyruvate | cytosol | 4.2.1.11 | EABAIN_01580 or EABAIN_03285 | -
rxn00148_c0: ATP:pyruvate 2-O-phosphotransferase | H+ + ADP + Phosphoenolpyruvate -> Pyruvate + ATP | cytosol | 2.7.1.40 | EABAIN_07170 | -
rxn00304_c0: GTP:pyruvate 2-O-phosphotransferase | H+ + Phosphoenolpyruvate + GDP -> Pyruvate + GTP | cytosol | 2.7.1.40 | EABAIN_07170 | -
rxn00411_c0: CTP:pyruvate 2-O-phosphotransferase | H+ + Phosphoenolpyruvate + CDP -> Pyruvate + CTP | cytosol | 2.7.1.40 | EABAIN_07170 | -
rxn00460_c0: UTP:pyruvate 2-O-phosphotransferase | H+ + UDP + Phosphoenolpyruvate -> Pyruvate + UTP | cytosol | 2.7.1.40 | EABAIN_07170 | -
rxn00517_c0: ITP:pyruvate 2-O-phosphotransferase | H+ + Phosphoenolpyruvate + IDP -> Pyruvate + ITP | cytosol | 2.7.1.40 | EABAIN_07170 | -
rxn00840_c0: dATP:pyruvate 2-O-phosphotransferase | H+ + Phosphoenolpyruvate + dADP -> Pyruvate + dATP | cytosol | 2.7.1.40 | EABAIN_07170 | -
rxn01354_c0: dGTP:pyruvate 2-O-phosphotransferase | H+ + Phosphoenolpyruvate + dGDP -> Pyruvate + dGTP | cytosol | 2.7.1.40 | EABAIN_07170 | -
rxn01667_c0: NTP:pyruvate O2-phosphotransferase | H+ + Phosphoenolpyruvate + NDP -> Pyruvate + NTP | cytosol | 2.7.1.40 | EABAIN_07170 | -